1628085.168 (emmamglass/ProbioticsAndWomensHealth): Exchange and demand reactions
Organism: Agathobaculum butyriciproducens
55 reactions.

Boundary reactions, extracellular, both ways: L-Tyrosine; Trithionate; N2; K+; L-Histidine; D-Ribose; Thiamin; L-Phenylalanine; Ca2+; Phosphate; Fe2+; Deoxycytidine; Na+; Cl-; PAN; Mg; Co2+; Folate; BIOT; D-Fructose; L-Valine; Citrulline; L-Tryptophan; Sulfate; Mn2+; L-Glutamate; Pyridoxol; Adenosine; L-Leucine; Nicotinamide; L-Methionine; Inosine; L-Proline; Nitrate; Cytidine; Riboflavin; Deoxyguanosine; L-Cysteine; H2O; H+; Glucose-1-phosphate; Nitrite; Ubiquinol-8; L-Alanine; L-Arginine; L-Asparagine; L-Aspartate; L-Glutamine; Glycine; L-Isoleucine; L-Lysine; L-Serine; L-Threonine; D-Glucose.

Boundary reactions, cytosol, leaves the system: Biomass.